A KEGG organism pathway
Organism: Candidatus Brocadia sp. Ega_18-Q3-R5-49_MAXAC.112v2 (Prokaryotes > Bacteria > Planctomycetota > Brocadia)
The steps and any description are KEGG's general ones. This genome's genes are matched to them by orthology.

Reaction sequence 1
(1) Pyruvate => (S)-2-Acetolactate. (S)-2-Acetolactate + CO2 <=> 2 Pyruvate (R00226, EC 2.2.1.6). Catalysed by acetolactate synthase I/II/III large subunit: ilvB (IPI25_11565); acetolactate synthase I/III small subunit: ilvN (IPI25_01595).
(2) (S)-2-Acetolactate <=> 3-Hydroxy-3-methyl-2-oxobutanoic acid (R05071, EC 1.1.1.86). Catalysed by ketol-acid reductoisomerase: ilvC (IPI25_01590).
(3) 3-Hydroxy-3-methyl-2-oxobutanoic acid => (R)-2,3-Dihydroxy-3-methylbutanoate. (R)-2,3-Dihydroxy-3-methylbutanoate + NADP+ <=> 3-Hydroxy-3-methyl-2-oxobutanoic acid + NADPH + H+ (R04440, EC 1.1.1.86). Catalysed by ketol-acid reductoisomerase: ilvC.
* Alternative to steps 2-3: (S)-2-Acetolactate => (R)-2,3-Dihydroxy-3-methylbutanoate. (R)-2,3-Dihydroxy-3-methylbutanoate + NADP+ <=> (S)-2-Acetolactate + NADPH + H+ (R04439, EC 1.1.1.86). Catalysed by ketol-acid reductoisomerase: ilvC.
(4) (R)-2,3-Dihydroxy-3-methylbutanoate => 3-Methyl-2-oxobutanoic acid. (R)-2,3-Dihydroxy-3-methylbutanoate <=> 3-Methyl-2-oxobutanoic acid + H2O (R04441, EC 4.2.1.9). Catalysed by dihydroxy-acid dehydratase: ilvD (IPI25_12755).
(5) 3-Methyl-2-oxobutanoic acid <=> L-Valine. L-Valine + 2-Oxoglutarate <=> 3-Methyl-2-oxobutanoic acid + L-Glutamate (R01214, EC 2.6.1.42). Catalysed by branched-chain amino acid aminotransferase: ilvE (IPI25_02065), pabC (IPI25_14010).
(6) New starting compound: 2-Oxobutanoate => (S)-2-Aceto-2-hydroxybutanoate. Pyruvate + 2-Oxobutanoate <=> (S)-2-Aceto-2-hydroxybutanoate + CO2 (R08648, EC 2.2.1.6). Catalysed by acetolactate synthase I/II/III large subunit: ilvB; acetolactate synthase I/III small subunit: ilvN.
(7) (S)-2-Aceto-2-hydroxybutanoate <=> (R)-3-Hydroxy-3-methyl-2-oxopentanoate (R05069, EC 1.1.1.86). Catalysed by ketol-acid reductoisomerase: ilvC.
(8) (R)-3-Hydroxy-3-methyl-2-oxopentanoate => (R)-2,3-Dihydroxy-3-methylpentanoate. (R)-2,3-Dihydroxy-3-methylpentanoate + NADP+ <=> (R)-3-Hydroxy-3-methyl-2-oxopentanoate + NADPH + H+ (R05068, EC 1.1.1.86). Catalysed by ketol-acid reductoisomerase: ilvC.
(9) (R)-2,3-Dihydroxy-3-methylpentanoate => (S)-3-Methyl-2-oxopentanoic acid. (R)-2,3-Dihydroxy-3-methylpentanoate <=> (S)-3-Methyl-2-oxopentanoic acid + H2O (R05070, EC 4.2.1.9). Catalysed by dihydroxy-acid dehydratase: ilvD.
(10) (S)-3-Methyl-2-oxopentanoic acid <=> L-Isoleucine. L-Isoleucine + 2-Oxoglutarate <=> (S)-3-Methyl-2-oxopentanoic acid + L-Glutamate (R02199, EC 2.6.1.42). Catalysed by branched-chain amino acid aminotransferase: ilvE, pabC.

Reaction sequence 2
(1) Oxaloacetate + Acetyl-CoA => Citrate. Citrate + CoA <=> Acetyl-CoA + H2O + Oxaloacetate (R00351, EC 2.3.3.3). Catalysed by citrate (Re)-synthase: IPI25_11365.
(2) Citrate => Isocitrate. Citrate <=> cis-Aconitate + H2O (R01325, EC 4.2.1.3). Catalysed by aconitate hydratase: IPI25_10055. Then: Isocitrate <=> cis-Aconitate + H2O (R01900, EC 4.2.1.3). Catalysed by aconitate hydratase: IPI25_10055. Alternatively: Citrate <=> Isocitrate (R01324, EC 4.2.1.3). Catalysed by aconitate hydratase: IPI25_10055.
(3) Isocitrate => 2-Oxoglutarate. Isocitrate + NADP+ <=> Oxalosuccinate + NADPH + H+ (R01899, EC 1.1.1.42). Catalysed by isocitrate dehydrogenase: icd (IPI25_14515). Then: Oxalosuccinate <=> 2-Oxoglutarate + CO2 (R00268, EC 1.1.1.42). Catalysed by isocitrate dehydrogenase: icd. Alternatively: Isocitrate + NADP+ <=> 2-Oxoglutarate + CO2 + NADPH + H+ (R00267, EC 1.1.1.42). Catalysed by isocitrate dehydrogenase: icd.

Reaction sequence 3
(1) L-Glutamate => N-Acetyl-L-glutamate. Acetyl-CoA + L-Glutamate <=> CoA + N-Acetyl-L-glutamate (R00259, EC 2.3.1.1). Catalysed by amino-acid N-acetyltransferase: IPI25_03205; glutamate N-acetyltransferase / amino-acid N-acetyltransferase: argJ (IPI25_11345).
(2) N-Acetyl-L-glutamate => N-Acetyl-L-glutamate 5-phosphate. ATP + N-Acetyl-L-glutamate <=> ADP + N-Acetyl-L-glutamate 5-phosphate (R02649, EC 2.7.2.8). Catalysed by acetylglutamate kinase: argB (IPI25_13940).
(3) N-Acetyl-L-glutamate 5-phosphate => N-Acetyl-L-glutamate 5-semialdehyde. N-Acetyl-L-glutamate 5-semialdehyde + Orthophosphate + NADP+ <=> N-Acetyl-L-glutamate 5-phosphate + NADPH + H+ (R03443, EC 1.2.1.38). Catalysed by N-acetyl-gamma-glutamyl-phosphate reductase: IPI25_08040.
(4) N-Acetyl-L-glutamate 5-semialdehyde => N-Acetylornithine. N-Acetylornithine + 2-Oxoglutarate <=> N-Acetyl-L-glutamate 5-semialdehyde + L-Glutamate (R02283, EC 2.6.1.11). Catalysed by acetylornithine/N-succinyldiaminopimelate aminotransferase: IPI25_13945.
(5) N-Acetylornithine => L-Ornithine. N-Acetylornithine + L-Glutamate <=> L-Ornithine + N-Acetyl-L-glutamate (R02282, EC 2.3.1.35). Catalysed by glutamate N-acetyltransferase / amino-acid N-acetyltransferase: argJ.

Reaction sequence 4
(1) 3-Methyl-2-oxobutanoic acid + Acetyl-CoA => alpha-Isopropylmalate. alpha-Isopropylmalate + CoA <=> Acetyl-CoA + 3-Methyl-2-oxobutanoic acid + H2O (R01213, EC 2.3.3.13). Catalysed by 2-isopropylmalate synthase: IPI25_01085.
(2) alpha-Isopropylmalate => (2R,3S)-3-Isopropylmalate. alpha-Isopropylmalate <=> 2-Isopropylmaleate + H2O (R03968, EC 4.2.1.33). Catalysed by 3-isopropylmalate/(R)-2-methylmalate dehydratase large subunit: leuC (IPI25_12305); 3-isopropylmalate/(R)-2-methylmalate dehydratase small subunit: IPI25_12295. Then: (2R,3S)-3-Isopropylmalate <=> 2-Isopropylmaleate + H2O (R04001, EC 4.2.1.33). Catalysed by 3-isopropylmalate/(R)-2-methylmalate dehydratase large subunit: leuC; 3-isopropylmalate/(R)-2-methylmalate dehydratase small subunit: IPI25_12295.
(3) (2R,3S)-3-Isopropylmalate => 4-Methyl-2-oxopentanoate. (2R,3S)-3-Isopropylmalate + NAD+ <=> (2S)-2-Isopropyl-3-oxosuccinate + NADH + H+ (R04426, EC 1.1.1.85). Catalysed by 3-isopropylmalate dehydrogenase: leuB (IPI25_04415). Then: 4-Methyl-2-oxopentanoate + CO2 <=> (2S)-2-Isopropyl-3-oxosuccinate (R01652). Non-enzymatic.

Reaction sequence 5 (genes listed for only part of it)
(1) Pyruvate + Thiamin diphosphate => 2-(alpha-Hydroxyethyl)thiamine diphosphate. Pyruvate + Thiamin diphosphate <=> 2-(alpha-Hydroxyethyl)thiamine diphosphate + CO2 (R00014, EC 2.2.1.6). Catalysed by acetolactate synthase I/II/III large subunit: ilvB; acetolactate synthase I/III small subunit: ilvN.
(2) 2-(alpha-Hydroxyethyl)thiamine diphosphate + Enzyme N6-(lipoyl)lysine => [Dihydrolipoyllysine-residue acetyltransferase] S-acetyldihydrolipoyllysine + Thiamin diphosphate. Reaction R03270. No gene is listed for this step.
(3) [Dihydrolipoyllysine-residue acetyltransferase] S-acetyldihydrolipoyllysine => Acetyl-CoA + Enzyme N6-(dihydrolipoyl)lysine. Reaction R02569. No gene is listed for this step.
* Alternative to steps 1-3: Pyruvate => Acetyl-CoA. Pyruvate + CoA + NAD+ <=> Acetyl-CoA + CO2 + NADH + H+ (R00209, EC 1.2.1.104). Catalysed by dihydrolipoyl dehydrogenase: IPI25_05765. Alternatively: 2 Reduced ferredoxin + Acetyl-CoA + CO2 + 2 H+ <=> 2 Oxidized ferredoxin + Pyruvate + CoA (R01196, EC 1.2.7.1, 1.2.7.11). Catalysed by pyruvate ferredoxin oxidoreductase alpha subunit: IPI25_13970; pyruvate ferredoxin oxidoreductase beta subunit: IPI25_13965; pyruvate ferredoxin oxidoreductase gamma subunit: IPI25_11140; 2-oxoglutarate/2-oxoacid ferredoxin oxidoreductase subunit alpha: IPI25_08440; 2-oxoglutarate/2-oxoacid ferredoxin oxidoreductase subunit beta: IPI25_08445, IPI25_10675; pyruvate-ferredoxin/flavodoxin oxidoreductase: nifJ (IPI25_12615). Alternatively: Pyruvate + CoA + Oxidized flavodoxin <=> Acetyl-CoA + CO2 + Reduced flavodoxin (R10866, EC 1.2.8.1). Catalysed by pyruvate-ferredoxin/flavodoxin oxidoreductase: nifJ.
(4) Enzyme N6-(dihydrolipoyl)lysine => Enzyme N6-(lipoyl)lysine. Enzyme N6-(dihydrolipoyl)lysine + NAD+ <=> Enzyme N6-(lipoyl)lysine + NADH + H+ (R07618, EC 1.8.1.4). Catalysed by dihydrolipoyl dehydrogenase: IPI25_05765.

Reaction sequence 6 (genes listed for only part of it)
(1) Pyruvate => (R)-2-Methylmalate. Reaction R07399. No gene is listed for this step.
(2) (R)-2-Methylmalate => 2-Methylmaleate. (R)-2-Methylmalate <=> 2-Methylmaleate + H2O (R03896, EC 4.2.1.35). Catalysed by 3-isopropylmalate/(R)-2-methylmalate dehydratase large subunit: leuC; 3-isopropylmalate/(R)-2-methylmalate dehydratase small subunit: IPI25_12295.
(3) 2-Methylmaleate => D-erythro-3-Methylmalate. 2-Methylmaleate + H2O <=> D-erythro-3-Methylmalate (R03898, EC 4.2.1.35). Catalysed by 3-isopropylmalate/(R)-2-methylmalate dehydratase large subunit: leuC; 3-isopropylmalate/(R)-2-methylmalate dehydratase small subunit: IPI25_12295.
(4) D-erythro-3-Methylmalate => 2-Oxobutanoate. 2-Oxobutanoate + CO2 + NADH + H+ <=> D-erythro-3-Methylmalate + NAD+ (R00994, EC 1.1.1.85). Catalysed by 3-isopropylmalate dehydrogenase: leuB.

Further reactions
* L-Aspartate => 4-Phospho-L-aspartate. ATP + L-Aspartate <=> ADP + 4-Phospho-L-aspartate (R00480, EC 2.7.2.4). Catalysed by aspartate kinase: IPI25_09130.
* 4-Phospho-L-aspartate => L-Aspartate 4-semialdehyde. L-Aspartate 4-semialdehyde + Orthophosphate + NADP+ <=> 4-Phospho-L-aspartate + NADPH + H+ (R02291, EC 1.2.1.11). Catalysed by aspartate-semialdehyde dehydrogenase: IPI25_14350.
* Links 2-Oxoglutarate + L-Phenylalanine and L-Glutamate + Phenylpyruvate. L-Phenylalanine + 2-Oxoglutarate <=> Phenylpyruvate + L-Glutamate (R00694, EC 2.6.1.1). Catalysed by aspartate aminotransferase: IPI25_06955, IPI25_12640.
* Links 2-Oxoglutarate + L-Tyrosine and L-Glutamate + 3-(4-Hydroxyphenyl)pyruvate. L-Tyrosine + 2-Oxoglutarate <=> 3-(4-Hydroxyphenyl)pyruvate + L-Glutamate (R00734, EC 2.6.1.1). Catalysed by aspartate aminotransferase: IPI25_06955, IPI25_12640.
* 2-Oxoglutarate => Succinyl-CoA. 2 Reduced ferredoxin + Succinyl-CoA + CO2 + 2 H+ <=> 2 Oxidized ferredoxin + 2-Oxoglutarate + CoA (R01197, EC 1.2.7.11, 1.2.7.3). Catalysed by 2-oxoglutarate/2-oxoacid ferredoxin oxidoreductase subunit alpha: IPI25_08440; 2-oxoglutarate/2-oxoacid ferredoxin oxidoreductase subunit beta: IPI25_08445, IPI25_10675; 2-oxoglutarate ferredoxin oxidoreductase subunit delta: IPI25_08435, IPI25_10685; 2-oxoglutarate ferredoxin oxidoreductase subunit gamma: IPI25_10450, IPI25_10670.
* 2-Oxoglutarate => Succinyl-CoA. 2-Oxoglutarate + CoA + NAD+ <=> Succinyl-CoA + CO2 + NADH + H+ (R08549, EC 1.2.1.105). Catalysed by dihydrolipoyl dehydrogenase: IPI25_05765.
* 2-Oxoadipate => Glutaryl-CoA. 2-Oxoadipate + CoA + NAD+ <=> Glutaryl-CoA + CO2 + NADH + H+ (R01933, EC 1.2.1.-). Catalysed by dihydrolipoyl dehydrogenase: IPI25_05765.
* 3-Methyl-2-oxobutanoic acid => 2-Methylpropanoyl-CoA. 3-Methyl-2-oxobutanoic acid + CoA + NAD+ <=> 2-Methylpropanoyl-CoA + CO2 + NADH + H+ (R01210, EC 1.2.1.25). Catalysed by dihydrolipoyl dehydrogenase: IPI25_05765.
* 2-Oxobutanoate => Propanoyl-CoA. 2 Oxidized ferredoxin + 2-Oxobutanoate + CoA <=> 2 Reduced ferredoxin + Propanoyl-CoA + CO2 + 2 H+ (R01199, EC 1.2.7.1). Catalysed by pyruvate ferredoxin oxidoreductase alpha subunit: IPI25_13970; pyruvate ferredoxin oxidoreductase beta subunit: IPI25_13965; pyruvate ferredoxin oxidoreductase gamma subunit: IPI25_11140.
* 2-Oxobutanoate <=> (S)-2-Aminobutanoate. (S)-2-Aminobutanoate + 2-Oxoglutarate <=> 2-Oxobutanoate + L-Glutamate (R10991, EC 2.6.1.42). Catalysed by branched-chain amino acid aminotransferase: ilvE, pabC.
* 2-Oxobutanoate <=> (S)-2-Aminobutanoate. L-Alanine + 2-Oxobutanoate <=> Pyruvate + (S)-2-Aminobutanoate (R10992, EC 2.6.1.44). Catalysed by alanine-glyoxylate transaminase / (R)-3-amino-2-methylpropionate-pyruvate transaminase: IPI25_09690.
* (S)-3-Methyl-2-oxopentanoic acid => (S)-2-Methylbutanoyl-CoA. (S)-3-Methyl-2-oxopentanoic acid + CoA + NAD+ <=> (S)-2-Methylbutanoyl-CoA + CO2 + NADH + H+ (R03171, EC 1.2.1.25). Catalysed by dihydrolipoyl dehydrogenase: IPI25_05765.
* Oxaloacetate <=> L-Aspartate. L-Aspartate + 2-Oxoglutarate <=> Oxaloacetate + L-Glutamate (R00355, EC 2.6.1.1). Catalysed by aspartate aminotransferase: IPI25_06955, IPI25_12640.
* alpha-Isopropylmalate => (2R,3S)-3-Isopropylmalate. (2R,3S)-3-Isopropylmalate <=> alpha-Isopropylmalate (R10170, EC 4.2.1.33). Catalysed by 3-isopropylmalate/(R)-2-methylmalate dehydratase large subunit: leuC; 3-isopropylmalate/(R)-2-methylmalate dehydratase small subunit: IPI25_12295.
* (2R,3S)-3-Isopropylmalate => 4-Methyl-2-oxopentanoate. (2R,3S)-3-Isopropylmalate + NAD+ <=> 4-Methyl-2-oxopentanoate + CO2 + NADH + H+ (R10052, EC 1.1.1.85). Catalysed by 3-isopropylmalate dehydrogenase: leuB.
* 4-Methyl-2-oxopentanoate <=> L-Leucine. L-Leucine + 2-Oxoglutarate <=> 4-Methyl-2-oxopentanoate + L-Glutamate (R01090, EC 2.6.1.42). Catalysed by branched-chain amino acid aminotransferase: ilvE, pabC.
* 4-Methyl-2-oxopentanoate => 3-Methylbutanoyl-CoA. 4-Methyl-2-oxopentanoate + CoA + NAD+ <=> 3-Methylbutanoyl-CoA + CO2 + NADH + H+ (R01651, EC 1.2.1.25). Catalysed by dihydrolipoyl dehydrogenase: IPI25_05765.
* L-Alanine <=> Pyruvate. L-Alanine + Glyoxylate <=> Pyruvate + Glycine (R00369, EC 2.6.1.44). Catalysed by alanine-glyoxylate transaminase / (R)-3-amino-2-methylpropionate-pyruvate transaminase: IPI25_09690.
* 2-(2'-Methylthio)ethylmalic acid <=> 3-(2'-Methylthio)ethylmalic acid (R08620, EC 4.2.1.170). Catalysed by 3-isopropylmalate/(R)-2-methylmalate dehydratase large subunit: leuC.
* Links 2-Oxo-5-methylthiopentanoic acid and Homomethionine. 2-Oxo-5-methylthiopentanoic acid + L-Amino acid <=> Homomethionine + 2-Oxo acid (R08622, EC 2.6.1.-). Catalysed by branched-chain amino acid aminotransferase: ilvE, pabC.
* 2-(3'-Methylthio)propylmalic acid <=> 3-(3'-Methylthio)propylmalic acid (R08624, EC 4.2.1.170). Catalysed by 3-isopropylmalate/(R)-2-methylmalate dehydratase large subunit: leuC.
* Links 2-Oxo-6-methylthiohexanoic acid and Dihomomethionine. 2-Oxo-6-methylthiohexanoic acid + L-Amino acid <=> Dihomomethionine + 2-Oxo acid (R08626, EC 2.6.1.-). Catalysed by branched-chain amino acid aminotransferase: ilvE, pabC.
* 2-(4'-Methylthio)butylmalic acid <=> 3-(4'-Methylthio)butylmalic acid (R08628, EC 4.2.1.170). Catalysed by 3-isopropylmalate/(R)-2-methylmalate dehydratase large subunit: leuC.
* 2-(5'-Methylthio)pentylmalic acid <=> 3-(5'-Methylthio)pentylmalic acid (R08634, EC 4.2.1.170). Catalysed by 3-isopropylmalate/(R)-2-methylmalate dehydratase large subunit: leuC.
* 2-(6'-Methylthio)hexylmalic acid <=> 3-(6'-Methylthio)hexylmalic acid (R08641, EC 4.2.1.170). Catalysed by 3-isopropylmalate/(R)-2-methylmalate dehydratase large subunit: leuC.
* 2-(7'-Methylthio)heptylmalic acid <=> 3-(7'-Methylthio)heptylmalic acid (R08645, EC 4.2.1.170). Catalysed by 3-isopropylmalate/(R)-2-methylmalate dehydratase large subunit: leuC.

The pathway described above: 2-Oxocarboxylic acid metabolism - Candidatus Brocadia sp. Ega_18-Q3-R5-49_MAXAC.112v2
KEGG pathway broc01210
Class: Pathway map

2-Oxocarboxylic acids, also called 2-oxo acids and alpha-keto acids, are the most elementary set of metabolites that includes pyruvate (2-oxopropanoate), 2-oxobutanoate, oxaloacetate (2-oxosuccinate) and 2-oxoglutarate. This diagram illustrates the architecture of chain extension and modification reaction modules for 2-oxocarboxylic acids. The chain extension module RM001 is a tricarboxylic pathway where acetyl-CoA derived carbon is used to extend the chain length by one. The chain modification modules RM002 (including RM032) and RM033, together with a reductive amination step (RC00006 or RC00036), generate basic and branched-chain amino acids, respectively. The modification module RM030 is used in the biosynthesis of glucosinolates, a class of plant secondary metabolites, for conversion to oxime followed by addition of thio-glucose moiety. Furthermore, the chain extension from 2-oxoadipate to 2-oxosuberate is followed by coenzyme B biosynthesis in methonogenic archaea.

Modules complete in this genome
* Valine/isoleucine biosynthesis, pyruvate => valine / 2-oxobutanoate => isoleucine (M00019)
* Ornithine biosynthesis, glutamate => ornithine (M00028)
* Citrate cycle, first carbon oxidation, oxaloacetate => 2-oxoglutarate (M00010)
* Leucine biosynthesis, 2-oxoisovalerate => 2-oxoisocaproate (M00432)
* Pyruvate oxidation, pyruvate => acetyl-CoA (M00307)
